PlantCoreMetabolism v2.0.0 (sshameer/Sorghum): colanicacidbuildingblocksbiosynthesis
Organism: an organism or community that the file does not name
4 reactions.

1. MANNPISOM-RXN:Mannose-6-phosphate isomerase (MANNPISOM_RXN_c), EC 5.3.1.8
   FRUCTOSE-6P <=> MANNOSE-6P  (cytoplasm)

2. 2.7.7.13-RXN:Mannose-1-phosphate guanylyltransferase (2.7.7.13_RXN_c)
   MANNOSE-1P + 0.35 aGTP + 0.65 GTP + H+ => GDP-MANNOSE + 0.35 aPPI + 0.65 PPi  (cytoplasm)

3. GLUC1PURIDYLTRANS-RXN:UTP--glucose-1-phosphate uridylyltransferase (GLUC1PURIDYLTRANS_RXN_c), EC 2.7.7.9
   0.5 UTP + GLC-1-P + 0.5 aUTP <=> 0.35 aPPI + 0.65 PPi + 0.15 H+ + UDP_GLUCOSE  (cytoplasm)

4. UGD-RXN:NIL (UGD_RXN_c), EC 1.1.1.22
   H2O + UDP_GLUCOSE + 2 NAD => UDP-GLUCURONATE + 2 H+ + 2 NADH  (cytoplasm)